1261064.4 (emmamglass/bacterialvaginosis_interactions): Drug metabolism - other enzymes
Organism: Gardnerella vaginalis JCP8066
6 reactions and 5 genes.
The model file names no subsystems; reactions are grouped by the subsystem or pathway that their identifiers have in BiGG, VMH, KEGG or MetaCyc, so a group may be only a fragment of its pathway.
Gene identifiers with a prefix, such as gvg:HMPREF0421_20441, appear to be sequence matches in KEGG and can belong to other species.

reaction | equation | compartment | EC | gene rule | PMID
6-Methylthiopurine 5'-Monophosphate Ribonucleotide:Diphosphate Phospho-D-Ribosyltransferase | 6-Methylmercaptopurine + PRPP <=> 6-Methylthioinosine-5'-monophosphate + PPi + H+ | cytosol | 2.4.2.8 | gvg:HMPREF0421_20441 | -
6-Thioinosine 5'-Monophosphate:Diphosphate Phospho-D-Ribosyltransferase | Mercaptopurine + PRPP <=> 6-Thioinosine 5'-monophosphate + PPi + H+ | cytosol | 2.4.2.8 | gvg:HMPREF0421_20441 | -
6-thioinosine 5'-monophosphate:NAD+ oxidoreductase | 6-Thioinosine 5'-monophosphate + H2O + NAD <=> 6-Thioxanthine 5'-monophosphate + NADH + H+ | cytosol | 1.1.1.205 | gvg:HMPREF0421_20943 or gvh:HMPREF9231_0768 | -
6-Thioxanthine 5'-Monophosphate:L-Glutamine Amido-Ligase (Amp-Forming) | H2O + ATP + L-Glutamine + 6-Thioxanthine 5'-monophosphate <=> 6-Thioguanosine monophosphate + PPi + AMP + L-Glutamate + 3 H+ | cytosol | 6.3.5.2 | gvh:HMPREF9231_0973 | -
6-Thioguanosine Monophosphate:Diphosphate Phospho-D-Ribosyltransferase | Thioguanine + PRPP <=> PPi + H+ + 6-Thioguanosine monophosphate | cytosol | 2.4.2.8 | gvg:HMPREF0421_20441 | -
5-fluorouridine:phosphate alpha-D-ribosyltransferase | 5-FU + Ribose 1-phosphate => 5-Fluorouridine + Phosphate | cytosol | 2.4.2.3 | psyt:DSAG12_03462 | -